Pathway: Glycerophospholipid metabolism - Mycoplasmopsis synoviae ATCC 25204
KEGG pathway mso00564
Organism: Mycoplasmopsis synoviae ATCC 25204 (Prokaryotes > Bacteria > Mycoplasmatota > Mycoplasmopsis)
Genes are placed on KEGG's reference pathway by orthology. The organism may not use every step.
Only part of this genome's gene assignments is listed here.
Class: Metabolism > Lipid metabolism

Reactions:
Phosphatidate => CDP-diacylglycerol. CTP + Phosphatidate <=> Diphosphate + CDP-diacylglycerol (R01799, EC 2.7.7.41). Catalysed by phosphatidate cytidylyltransferase: VY93_00025.
sn-Glycero-3-phosphocholine => sn-Glycerol 3-phosphate + Choline. sn-Glycero-3-phosphocholine + H2O <=> Choline + sn-Glycerol 3-phosphate (R01030, EC 3.1.4.46). Catalysed by glycerophosphoryl diester phosphodiesterase: VY93_00140.
sn-Glycerol 3-phosphate <=> Glycerone phosphate. sn-Glycerol 3-phosphate + NAD+ <=> Glycerone phosphate + NADH + H+ (R00842, EC 1.1.1.94). Catalysed by glycerol-3-phosphate dehydrogenase (NAD(P)+): VY93_03560.
1-Acyl-sn-glycerol 3-phosphate => Phosphatidate. Phosphatidate + CoA <=> 1-Acyl-sn-glycerol 3-phosphate + Acyl-CoA (R02241, EC 2.3.1.51). Catalysed by 1-acyl-sn-glycerol-3-phosphate acyltransferase: VY93_00535.
sn-Glycerol 3-phosphate <=> Glycerone phosphate. sn-Glycerol 3-phosphate + NADP+ <=> Glycerone phosphate + NADPH + H+ (R00844, EC 1.1.1.94). Catalysed by glycerol-3-phosphate dehydrogenase (NAD(P)+): VY93_03560.
sn-Glycerol 3-phosphate => 1-Acyl-sn-glycerol 3-phosphate. Acyl phosphate + sn-Glycerol 3-phosphate <=> 1-Acyl-sn-glycerol 3-phosphate + Orthophosphate (R12241, EC 2.3.1.275). Catalysed by acyl phosphate:glycerol-3-phosphate acyltransferase: VY93_00125.
sn-Glycero-3-phosphoethanolamine => Ethanolamine + sn-Glycerol 3-phosphate. sn-Glycero-3-phosphoethanolamine + H2O <=> Ethanolamine + sn-Glycerol 3-phosphate (R01470, EC 3.1.4.46). Catalysed by glycerophosphoryl diester phosphodiesterase: VY93_00140.
CDP-diacylglycerol => Phosphatidylglycerophosphate. CDP-diacylglycerol + sn-Glycerol 3-phosphate <=> CMP + Phosphatidylglycerophosphate (R01801, EC 2.7.8.5). Catalysed by CDP-diacylglycerol---glycerol-3-phosphate 3-phosphatidyltransferase: VY93_02700.
